Achromobacter xylosoxidans GCA_044069285.1 (cristalzucsd/Achromobacter_xylosoxidans): Intracellular demand
Organism: Achromobacter xylosoxidans
6 reactions.
The model file names no subsystems; reactions are grouped by the subsystem or pathway that their identifiers have in BiGG, VMH, KEGG or MetaCyc, so a group may be only a fragment of its pathway.

Boundary reactions, cytoplasm, leaves the system: S-Adenosyl-4-methylthio-2-oxobutanoate; 5'-deoxyribose; Oxamate; Aminoacetaldehyde; P-Cresol; (2R,4S)-2-methyl-2,3,3,4-tetrahydroxytetrahydrofuran.